Transport in an organism or community that the file does not name
Subsystem of bin64.mdl (vicru93/Community-scale-metabolic-modelling-in-AD), a genome-scale metabolic model of an organism or community that the file does not name. It holds 33 reactions and 102 genes.
The model file names no subsystems; reactions are grouped by the subsystem or pathway that their identifiers have in BiGG, VMH, KEGG or MetaCyc, so a group may be only a fragment of its pathway.

1. Transport of dicarboxylates, extracellular (rxn05561_c0), EC 2.A.56.-.-
   H+ [extracellular space] + Fumarate [extracellular space] <=> H+ [cytosol] + Fumarate [cytosol]
   Genes: bin64.fa_assembly.RAST.CDS.554_mRNA and bin64.fa_assembly.RAST.CDS.554
   MetaNetX MNXR99713

2. L-methionine R-oxide transport via ABC system (rxn05614_c0)
   H2O [cytosol] + ATP [cytosol] + L-methionine R-oxide [extracellular space] => ADP [cytosol] + Phosphate [cytosol] + H+ [cytosol] + L-methionine R-oxide [cytosol]
   Genes: bin64.fa_assembly.RAST.CDS.2386 and bin64.fa_assembly.RAST.CDS.2385_mRNA and bin64.fa_assembly.RAST.CDS.2385 and bin64.fa_assembly.RAST.CDS.2386_mRNA
   MetaNetX MNXR101487

3. Lead (Pb+2) ABC transporter (rxn10344_c0)
   H2O [cytosol] + ATP [cytosol] + Pb [cytosol] => ADP [cytosol] + Phosphate [cytosol] + H+ [cytosol] + Pb [extracellular space]
   Genes: bin64.fa_assembly.RAST.CDS.2235
   MetaNetX MNXR136339

4. phosphate ABC transporter permease protein (rxn11268_c0)
   PPi [cytosol] + H+ [cytosol] => PPi [extracellular space] + H+ [extracellular space]
   Genes: bin64.fa_assembly.RAST.CDS.2214 and bin64.fa_assembly.RAST.CDS.1002 and bin64.fa_assembly.RAST.CDS.2214_mRNA and bin64.fa_assembly.RAST.CDS.1002_mRNA
   MetaNetX MNXR136581

5. calcium efflux  via ABC system (rxn05513_c0), EC 3.6.3.-, 3.6.3.8
   H2O [cytosol] + ATP [cytosol] + Ca2+ [cytosol] => ADP [cytosol] + Phosphate [cytosol] + Ca2+ [extracellular space] + H+ [cytosol]
   Genes: bin64.fa_assembly.RAST.CDS.812 and bin64.fa_assembly.RAST.CDS.812_mRNA
   MetaNetX MNXR96435

6. Copper transport via ABC system (rxn10481_c0)
   H2O [cytosol] + ATP [cytosol] + Cu2+ [extracellular space] => ADP [cytosol] + Phosphate [cytosol] + Cu2+ [cytosol] + H+ [cytosol]
   Genes: bin64.fa_assembly.RAST.CDS.2235
   MetaNetX MNXR96952

7. oligopeptide-transporting ATPase (rxn05539_c0), EC 3.6.3.23
   H2O [cytosol] + ATP [cytosol] + Cys-Gly [extracellular space] => ADP [cytosol] + Phosphate [cytosol] + H+ [cytosol] + Cys-Gly [cytosol]
   Genes: bin64.fa_assembly.RAST.CDS.2036
   MetaNetX MNXR96656

8. phosphate-transporting ATPase (rxn05145_c0), EC 3.6.3.27, 7.3.2.1
   H2O [cytosol] + ATP [cytosol] + Phosphate [extracellular space] => ADP [cytosol] + 2 Phosphate [cytosol] + H+ [cytosol]
   Genes: (bin64.fa_assembly.RAST.CDS.2543_mRNA and bin64.fa_assembly.RAST.CDS.2542 and bin64.fa_assembly.RAST.CDS.2544_mRNA and bin64.fa_assembly.RAST.CDS.2542_mRNA and bin64.fa_assembly.RAST.CDS.2545_mRNA and bin64.fa_assembly.RAST.CDS.2546 and bin64.fa_assembly.RAST.CDS.2544 and bin64.fa_assembly.RAST.CDS.2543 and bin64.fa_assembly.RAST.CDS.2545 and bin64.fa_assembly.RAST.CDS.2546_mRNA) or (bin64.fa_assembly.RAST.CDS.2364 and bin64.fa_assembly.RAST.CDS.1490 and bin64.fa_assembly.RAST.CDS.2364_mRNA and bin64.fa_assembly.RAST.CDS.1490_mRNA)
   MetaNetX MNXR102870

9. D-methionine transport via ABC system (rxn05183_c0), EC 7.4.2.j
   H2O [cytosol] + ATP [cytosol] + D-Methionine [extracellular space] => ADP [cytosol] + Phosphate [cytosol] + H+ [cytosol] + D-Methionine [cytosol]
   Genes: bin64.fa_assembly.RAST.CDS.2386 and bin64.fa_assembly.RAST.CDS.2385_mRNA and bin64.fa_assembly.RAST.CDS.2385 and bin64.fa_assembly.RAST.CDS.2386_mRNA
   MetaNetX MNXR101472

10. Butyro-betaine ABC transport (rxn05193_c0)
   H2O [cytosol] + ATP [cytosol] + Butyro-betaine [extracellular space] => ADP [cytosol] + Phosphate [cytosol] + H+ [cytosol] + Butyro-betaine [cytosol]
   Genes: bin64.fa_assembly.RAST.CDS.2016_mRNA and bin64.fa_assembly.RAST.CDS.2016 and bin64.fa_assembly.RAST.CDS.2017 and bin64.fa_assembly.RAST.CDS.2017_mRNA
   MetaNetX MNXR134809

11. manganese transport in via proton symport (rxn05618_c0), EC 2.A.55.-.-
   Mn2+ [extracellular space] + H+ [extracellular space] => Mn2+ [cytosol] + H+ [cytosol]
   Genes: bin64.fa_assembly.RAST.CDS.987_mRNA and bin64.fa_assembly.RAST.CDS.987 and bin64.fa_assembly.RAST.CDS.1745 and bin64.fa_assembly.RAST.CDS.1745_mRNA
   MetaNetX MNXR101681

12. arsenobetaine transport in via ABC system (rxn05504_c0)
   H2O [cytosol] + ATP [cytosol] + ARSENOBETAINE [extracellular space] => ADP [cytosol] + Phosphate [cytosol] + H+ [cytosol] + ARSENOBETAINE [cytosol]
   Genes: bin64.fa_assembly.RAST.CDS.2016_mRNA and bin64.fa_assembly.RAST.CDS.2016 and bin64.fa_assembly.RAST.CDS.2017 and bin64.fa_assembly.RAST.CDS.2017_mRNA
   MetaNetX MNXR134963

13. L-methionine S-oxide transport via ABC system (rxn05613_c0)
   H2O [cytosol] + ATP [cytosol] + L-Methionine S-oxide [extracellular space] => ADP [cytosol] + Phosphate [cytosol] + H+ [cytosol] + L-Methionine S-oxide [cytosol]
   Genes: bin64.fa_assembly.RAST.CDS.2386 and bin64.fa_assembly.RAST.CDS.2385_mRNA and bin64.fa_assembly.RAST.CDS.2385 and bin64.fa_assembly.RAST.CDS.2386_mRNA
   MetaNetX MNXR101482

14. nitrate-transporting ATPase (rxn05171_c0), EC 3.6.3.26
   H2O [cytosol] + ATP [cytosol] + Nitrate [extracellular space] => ADP [cytosol] + Phosphate [cytosol] + H+ [cytosol] + Nitrate [cytosol]
   Genes: bin64.fa_assembly.RAST.CDS.2638_mRNA and bin64.fa_assembly.RAST.CDS.2638
   Rhea 13182; MetaNetX MNXR101991

15. nonpolar-amino-acid-transporting ATPase (rxn05179_c0), EC 3.6.3.22
   H2O [cytosol] + ATP [cytosol] + L-Isoleucine [extracellular space] => ADP [cytosol] + Phosphate [cytosol] + H+ [cytosol] + L-Isoleucine [cytosol]
   Genes: bin64.fa_assembly.RAST.CDS.2410 and bin64.fa_assembly.RAST.CDS.532_mRNA and bin64.fa_assembly.RAST.CDS.1918 and bin64.fa_assembly.RAST.CDS.531_mRNA and bin64.fa_assembly.RAST.CDS.533_mRNA and bin64.fa_assembly.RAST.CDS.1917 and bin64.fa_assembly.RAST.CDS.336_mRNA and bin64.fa_assembly.RAST.CDS.1777 and bin64.fa_assembly.RAST.CDS.1918_mRNA and bin64.fa_assembly.RAST.CDS.1780 and bin64.fa_assembly.RAST.CDS.398 and bin64.fa_assembly.RAST.CDS.398_mRNA and bin64.fa_assembly.RAST.CDS.1916_mRNA and bin64.fa_assembly.RAST.CDS.1915 and bin64.fa_assembly.RAST.CDS.336 and bin64.fa_assembly.RAST.CDS.337_mRNA and bin64.fa_assembly.RAST.CDS.339 and bin64.fa_assembly.RAST.CDS.532 and bin64.fa_assembly.RAST.CDS.1919 and bin64.fa_assembly.RAST.CDS.530_mRNA and bin64.fa_assembly.RAST.CDS.1915_mRNA and bin64.fa_assembly.RAST.CDS.337 and bin64.fa_assembly.RAST.CDS.339_mRNA and bin64.fa_assembly.RAST.CDS.1777_mRNA and bin64.fa_assembly.RAST.CDS.338_mRNA and bin64.fa_assembly.RAST.CDS.335_mRNA and bin64.fa_assembly.RAST.CDS.528_mRNA and bin64.fa_assembly.RAST.CDS.530 and bin64.fa_assembly.RAST.CDS.1916 and bin64.fa_assembly.RAST.CDS.531 and bin64.fa_assembly.RAST.CDS.335 and bin64.fa_assembly.RAST.CDS.400_mRNA and bin64.fa_assembly.RAST.CDS.400 and bin64.fa_assembly.RAST.CDS.2410_mRNA and bin64.fa_assembly.RAST.CDS.1780_mRNA and bin64.fa_assembly.RAST.CDS.338 and bin64.fa_assembly.RAST.CDS.533 and bin64.fa_assembly.RAST.CDS.1919_mRNA and bin64.fa_assembly.RAST.CDS.528 and bin64.fa_assembly.RAST.CDS.1917_mRNA
   MetaNetX MNXR100821

16. Biotin ABC transporter (rxn05223_c0)
   H2O [cytosol] + ATP [cytosol] + BIOT [extracellular space] => ADP [cytosol] + Phosphate [cytosol] + H+ [cytosol] + BIOT [cytosol]
   Genes: bin64.fa_assembly.RAST.CDS.1144_mRNA and bin64.fa_assembly.RAST.CDS.1144
   MetaNetX MNXR134811

17. Vitamin ABC transport (rxn05187_c0)
   H2O [cytosol] + ATP [cytosol] + Vitamin B12 [extracellular space] => ADP [cytosol] + Phosphate [cytosol] + H+ [cytosol] + Vitamin B12 [cytosol]
   Genes: bin64.fa_assembly.RAST.CDS.1260 and bin64.fa_assembly.RAST.CDS.2593 and bin64.fa_assembly.RAST.CDS.1261 and bin64.fa_assembly.RAST.CDS.1259
   MetaNetX MNXR125940

18. nonpolar-amino-acid-transporting ATPase (rxn05168_c0), EC 3.6.3.22
   H2O [cytosol] + ATP [cytosol] + L-Valine [extracellular space] => ADP [cytosol] + Phosphate [cytosol] + H+ [cytosol] + L-Valine [cytosol]
   Genes: bin64.fa_assembly.RAST.CDS.2410 and bin64.fa_assembly.RAST.CDS.532_mRNA and bin64.fa_assembly.RAST.CDS.1918 and bin64.fa_assembly.RAST.CDS.531_mRNA and bin64.fa_assembly.RAST.CDS.533_mRNA and bin64.fa_assembly.RAST.CDS.1917 and bin64.fa_assembly.RAST.CDS.336_mRNA and bin64.fa_assembly.RAST.CDS.1777 and bin64.fa_assembly.RAST.CDS.1918_mRNA and bin64.fa_assembly.RAST.CDS.1780 and bin64.fa_assembly.RAST.CDS.398 and bin64.fa_assembly.RAST.CDS.398_mRNA and bin64.fa_assembly.RAST.CDS.1916_mRNA and bin64.fa_assembly.RAST.CDS.1915 and bin64.fa_assembly.RAST.CDS.336 and bin64.fa_assembly.RAST.CDS.337_mRNA and bin64.fa_assembly.RAST.CDS.339 and bin64.fa_assembly.RAST.CDS.532 and bin64.fa_assembly.RAST.CDS.1919 and bin64.fa_assembly.RAST.CDS.530_mRNA and bin64.fa_assembly.RAST.CDS.1915_mRNA and bin64.fa_assembly.RAST.CDS.337 and bin64.fa_assembly.RAST.CDS.339_mRNA and bin64.fa_assembly.RAST.CDS.1777_mRNA and bin64.fa_assembly.RAST.CDS.338_mRNA and bin64.fa_assembly.RAST.CDS.335_mRNA and bin64.fa_assembly.RAST.CDS.528_mRNA and bin64.fa_assembly.RAST.CDS.530 and bin64.fa_assembly.RAST.CDS.1916 and bin64.fa_assembly.RAST.CDS.531 and bin64.fa_assembly.RAST.CDS.335 and bin64.fa_assembly.RAST.CDS.400_mRNA and bin64.fa_assembly.RAST.CDS.400 and bin64.fa_assembly.RAST.CDS.2410_mRNA and bin64.fa_assembly.RAST.CDS.1780_mRNA and bin64.fa_assembly.RAST.CDS.338 and bin64.fa_assembly.RAST.CDS.533 and bin64.fa_assembly.RAST.CDS.1919_mRNA and bin64.fa_assembly.RAST.CDS.528 and bin64.fa_assembly.RAST.CDS.1917_mRNA
   MetaNetX MNXR105187

19. thiamine transport via ABC system (rxn05177_c0), EC 7.6.2.p
   H2O [cytosol] + ATP [cytosol] + Thiamin [extracellular space] => ADP [cytosol] + Phosphate [cytosol] + H+ [cytosol] + Thiamin [cytosol]
   Genes: bin64.fa_assembly.RAST.CDS.975_mRNA and bin64.fa_assembly.RAST.CDS.975
   MetaNetX MNXR138862, MNXR104827

20. L-lysine transport out via proton antiport reversible (rxn05305_c0)
   L-Lysine [cytosol] + H+ [extracellular space] => L-Lysine [extracellular space] + H+ [cytosol]
   Genes: bin64.fa_assembly.RAST.CDS.1520 and bin64.fa_assembly.RAST.CDS.1520_mRNA
   MetaNetX MNXR101267

21. TRANS-RXN-213.ce (rxn27362_c0)
   Formate [cytosol] + Oxalate [extracellular space] <=> Formate [extracellular space] + Oxalate [cytosol]
   Genes: bin64.fa_assembly.RAST.CDS.1411 and bin64.fa_assembly.RAST.CDS.1412 and bin64.fa_assembly.RAST.CDS.1411_mRNA and bin64.fa_assembly.RAST.CDS.1412_mRNA
   MetaNetX MNXR102242

22. sul00010_c (sul00010_c0)
   Formate [cytosol] + 3 H+ [cytosol] + 2 Cytochrome c3+ [cytosol] => CO2 [cytosol] + H+ [extracellular space] + 2 Cytochrome c2+ [cytosol]
   Genes: bin64.fa_assembly.RAST.CDS.2707 and bin64.fa_assembly.RAST.CDS.2601 and bin64.fa_assembly.RAST.CDS.2602 and bin64.fa_assembly.RAST.CDS.2634 and bin64.fa_assembly.RAST.CDS.2707_mRNA and bin64.fa_assembly.RAST.CDS.2656 and bin64.fa_assembly.RAST.CDS.2635 and bin64.fa_assembly.RAST.CDS.2656_mRNA

23. Zn2+:proton symport (rxn43657_c0)
   Zn2+ [extracellular space] + H+ [extracellular space] => Zn2+ [cytosol] + H+ [cytosol]
   Genes: bin64.fa_assembly.RAST.CDS.360_mRNA and bin64.fa_assembly.RAST.CDS.360

24. Tetrathionate transport in via proton symport (rxn05730_c0)
   H+ [extracellular space] + Tetrathionate [extracellular space] <=> H+ [cytosol] + Tetrathionate [cytosol]
   MetaNetX MNXR135015

25. hydrogen transport via diffusion (extracellular to periplasm) (rxn08691_c0)
   H2 [cytosol] <=> H2 [extracellular space]
   MetaNetX MNXR100495

26. D-lactate transport via proton symport (periplasm) (rxn08350_c0)
   H+ [extracellular space] + D-Lactate [extracellular space] <=> H+ [cytosol] + D-Lactate [cytosol]
   MetaNetX MNXR97838

27. AMP transport in/out via proton symport (rxn05497_c0)
   AMP [extracellular space] + H+ [extracellular space] => AMP [cytosol] + H+ [cytosol]
   MetaNetX MNXR95831

28. 5-Methylthio-D-ribose transport in/out via proton symport (rxn05481_c0)
   H+ [cytosol] + 5-Methylthio-D-ribose [cytosol] => H+ [extracellular space] + 5-Methylthio-D-ribose [extracellular space]
   MetaNetX MNXR137957

29. Glutathione transport via proton symport (rxn12539_c0)
   GSH [extracellular space] + H+ [extracellular space] => GSH [cytosol] + H+ [cytosol]
   MetaNetX MNXR137062

30. riboflavin transport in via proton symport (rxn05645_c0)
   H+ [extracellular space] + Riboflavin [extracellular space] => H+ [cytosol] + Riboflavin [cytosol]
   MetaNetX MNXR104030

31. L-tryptophan transport in via proton symport (rxn05663_c0), EC 2.A.3.1.-
   L-Tryptophan [extracellular space] + H+ [extracellular space] => L-Tryptophan [cytosol] + H+ [cytosol]
   MetaNetX MNXR104950

32. isocitrate transport in via Mg complex (rxn05589_c0)
   H+ [extracellular space] + Mg [extracellular space] + Isocitrate [extracellular space] => H+ [cytosol] + Mg [cytosol] + Isocitrate [cytosol]
   MetaNetX MNXR100786

33. folate transport via proton simport (rxn05255_c0)
   H+ [extracellular space] + Folate [extracellular space] => H+ [cytosol] + Folate [cytosol]
   MetaNetX MNXR99612

Genes: bin64.fa_assembly.RAST.CDS.554_mRNA, bin64.fa_assembly.RAST.CDS.554, bin64.fa_assembly.RAST.CDS.2386, bin64.fa_assembly.RAST.CDS.2385_mRNA, bin64.fa_assembly.RAST.CDS.2385, bin64.fa_assembly.RAST.CDS.2386_mRNA, bin64.fa_assembly.RAST.CDS.2235, bin64.fa_assembly.RAST.CDS.2214, bin64.fa_assembly.RAST.CDS.1002, bin64.fa_assembly.RAST.CDS.2214_mRNA, bin64.fa_assembly.RAST.CDS.1002_mRNA, bin64.fa_assembly.RAST.CDS.812, bin64.fa_assembly.RAST.CDS.812_mRNA, bin64.fa_assembly.RAST.CDS.2036, bin64.fa_assembly.RAST.CDS.2543_mRNA, bin64.fa_assembly.RAST.CDS.2542, bin64.fa_assembly.RAST.CDS.2544_mRNA, bin64.fa_assembly.RAST.CDS.2542_mRNA, bin64.fa_assembly.RAST.CDS.2545_mRNA, bin64.fa_assembly.RAST.CDS.2546, bin64.fa_assembly.RAST.CDS.2544, bin64.fa_assembly.RAST.CDS.2543, bin64.fa_assembly.RAST.CDS.2545, bin64.fa_assembly.RAST.CDS.2546_mRNA, bin64.fa_assembly.RAST.CDS.2364, bin64.fa_assembly.RAST.CDS.1490, bin64.fa_assembly.RAST.CDS.2364_mRNA, bin64.fa_assembly.RAST.CDS.1490_mRNA, bin64.fa_assembly.RAST.CDS.2016_mRNA, bin64.fa_assembly.RAST.CDS.2016, bin64.fa_assembly.RAST.CDS.2017, bin64.fa_assembly.RAST.CDS.2017_mRNA, bin64.fa_assembly.RAST.CDS.987_mRNA, bin64.fa_assembly.RAST.CDS.987, bin64.fa_assembly.RAST.CDS.1745, bin64.fa_assembly.RAST.CDS.1745_mRNA, bin64.fa_assembly.RAST.CDS.2638_mRNA, bin64.fa_assembly.RAST.CDS.2638, bin64.fa_assembly.RAST.CDS.2410, bin64.fa_assembly.RAST.CDS.532_mRNA, bin64.fa_assembly.RAST.CDS.1918, bin64.fa_assembly.RAST.CDS.531_mRNA, bin64.fa_assembly.RAST.CDS.533_mRNA, bin64.fa_assembly.RAST.CDS.1917, bin64.fa_assembly.RAST.CDS.336_mRNA, bin64.fa_assembly.RAST.CDS.1777, bin64.fa_assembly.RAST.CDS.1918_mRNA, bin64.fa_assembly.RAST.CDS.1780, bin64.fa_assembly.RAST.CDS.398, bin64.fa_assembly.RAST.CDS.398_mRNA, bin64.fa_assembly.RAST.CDS.1916_mRNA, bin64.fa_assembly.RAST.CDS.1915, bin64.fa_assembly.RAST.CDS.336, bin64.fa_assembly.RAST.CDS.337_mRNA, bin64.fa_assembly.RAST.CDS.339, bin64.fa_assembly.RAST.CDS.532, bin64.fa_assembly.RAST.CDS.1919, bin64.fa_assembly.RAST.CDS.530_mRNA, bin64.fa_assembly.RAST.CDS.1915_mRNA, bin64.fa_assembly.RAST.CDS.337, bin64.fa_assembly.RAST.CDS.339_mRNA, bin64.fa_assembly.RAST.CDS.1777_mRNA, bin64.fa_assembly.RAST.CDS.338_mRNA, bin64.fa_assembly.RAST.CDS.335_mRNA, bin64.fa_assembly.RAST.CDS.528_mRNA, bin64.fa_assembly.RAST.CDS.530, bin64.fa_assembly.RAST.CDS.1916, bin64.fa_assembly.RAST.CDS.531, bin64.fa_assembly.RAST.CDS.335, bin64.fa_assembly.RAST.CDS.400_mRNA, bin64.fa_assembly.RAST.CDS.400, bin64.fa_assembly.RAST.CDS.2410_mRNA, bin64.fa_assembly.RAST.CDS.1780_mRNA, bin64.fa_assembly.RAST.CDS.338, bin64.fa_assembly.RAST.CDS.533, bin64.fa_assembly.RAST.CDS.1919_mRNA, bin64.fa_assembly.RAST.CDS.528, bin64.fa_assembly.RAST.CDS.1917_mRNA, bin64.fa_assembly.RAST.CDS.1144_mRNA, bin64.fa_assembly.RAST.CDS.1144, bin64.fa_assembly.RAST.CDS.1260, bin64.fa_assembly.RAST.CDS.2593, bin64.fa_assembly.RAST.CDS.1261, bin64.fa_assembly.RAST.CDS.1259, bin64.fa_assembly.RAST.CDS.975_mRNA, bin64.fa_assembly.RAST.CDS.975, bin64.fa_assembly.RAST.CDS.1520, bin64.fa_assembly.RAST.CDS.1520_mRNA, bin64.fa_assembly.RAST.CDS.1411, bin64.fa_assembly.RAST.CDS.1412, bin64.fa_assembly.RAST.CDS.1411_mRNA, bin64.fa_assembly.RAST.CDS.1412_mRNA, bin64.fa_assembly.RAST.CDS.2707, bin64.fa_assembly.RAST.CDS.2601, bin64.fa_assembly.RAST.CDS.2602, bin64.fa_assembly.RAST.CDS.2634, bin64.fa_assembly.RAST.CDS.2707_mRNA, bin64.fa_assembly.RAST.CDS.2656, bin64.fa_assembly.RAST.CDS.2635, bin64.fa_assembly.RAST.CDS.2656_mRNA, bin64.fa_assembly.RAST.CDS.360_mRNA, bin64.fa_assembly.RAST.CDS.360